One subsystem of KBase model GCF_000009045.1, a genome-scale metabolic model of Bacillus subtilis subsp. subtilis str. 168: 10 reactions and 20 genes.
The model file names no subsystems; reactions are grouped by the subsystem or pathway that their identifiers have in BiGG, VMH, KEGG or MetaCyc, so a group may be only a fragment of its pathway.

1. hydrogenase (ubiquinone-8: 2 protons), EC 1.18.99.1
   2 H+ [cytosol] + H2 [cytosol] + Ubiquinone-8 [cytosol] → 2 H+ [extracellular space] + Ubiquinol-8 [cytosol]
   Genes: ythA [BSU30710] and cydA [BSU38760]

2. succinate dehyrdogenase
   FADH2 + Ubiquinone-8 → FAD + H+ + Ubiquinol-8  (cytosol)
   Genes: (sdhA [BSU28440] and sdhB [BSU28430]) or sdhC [BSU28450]

3. quinone reductase, EC 1.6.5.2, 1.6.5.3
   NADH + H+ + 2-Demethylmenaquinone 8 → NAD + 2-Demethylmenaquinol 8  (cytosol)
   Genes: (ndh [BSU12290] and yutJ [BSU32200] and yumB [BSU32100]) or ndhF [BSU01830]

4. lactate oxidation, EC 1.1.2.3
   L-Lactate + Ubiquinone-8 → Pyruvate + Ubiquinol-8  (cytosol)
   Genes: lctE [BSU03050]

5. Nitrate reductase (Ubiquinol-8), EC 1.7.99.4
   2 H+ [cytosol] + Nitrate [cytosol] + Ubiquinol-8 [cytosol] → H2O [cytosol] + 2 H+ [extracellular space] + Nitrite [cytosol] + Ubiquinone-8 [cytosol]
   Genes: nasC [BSU03310] or (narI [BSU37250] and narJ [BSU37260] and narH [BSU37270] and narG [BSU37280])

6. Nitrate reductase (Menaquinol-8)
   2 H+ [cytosol] + Nitrate [cytosol] + Menaquinol 8 [cytosol] ⇌ H2O [cytosol] + 2 H+ [extracellular space] + Nitrite [cytosol] + Menaquinone 8 [cytosol]
   Genes: (nasD [BSU03300] and nasB [BSU03320]) or nasC [BSU03310] or (narI [BSU37250] and narJ [BSU37260] and narH [BSU37270] and narG [BSU37280])

7. NADH dehydrogenase (menaquinone-8 & 0 protons), EC 1.6.5.3
   NADH + H+ + Menaquinone 8 → NAD + Menaquinol 8  (cytosol)
   Genes: (ndh [BSU12290] and yutJ [BSU32200] and yumB [BSU32100]) or ndhF [BSU01830]

8. cytochrome oxidase bd (menaquinol-8: 2 protons)
   0.5 O2 [cytosol] + 2 H+ [cytosol] + Menaquinol 8 [cytosol] → H2O [cytosol] + 2 H+ [extracellular space] + Menaquinone 8 [cytosol]
   Genes: (ythA [BSU30710] and cydA [BSU38760]) or (ythB [BSU30720] and cydB [BSU38750]) or sdhC [BSU28450]

9. glycerol-3-phosphate dehydrogenase (menaquinone-8), EC 1.1.99.5
   Glycerol-3-phosphate + Menaquinone 8 → Glycerone-phosphate + Menaquinol 8  (cytosol)
   Genes: glpD [BSU09300]

10. L-Lactate dehydrogenase (menaquinone), EC 1.1.2.3
   L-Lactate + Menaquinone 8 → Pyruvate + Menaquinol 8  (cytosol)
   Genes: lctE [BSU03050]

Genes: ythA, cydA, sdhA, sdhB, sdhC, ndh, yutJ, yumB, ndhF, lctE, glpD, nasD, nasB, nasC, narI, narJ, narH, narG, ythB, cydB

Subsystem: Oxidative Phosphorylation